One subsystem of AGORA2 Fulvimarina pelagi DSM 15513, a genome-scale metabolic model of Fulvimarina pelagi DSM 15513, version 2.01: 9 reactions and 14 genes.

1. 1-pyrroline-5-carboxylate dehydrogenase, EC 1.5.1.12
   1-Pyrroline-5-carboxylate + 2 H2O + NAD+ => L-glutamate + H+ + NADH  (cytosol)
   Genes: AUL26_RS07375

2. 4-aminobutyrate transaminase, EC 2.6.1.19
   4-Aminobutanoate + 2-Oxoglutarate <=> L-glutamate + Succinic semialdehyde  (cytosol)
   Genes: AUL26_RS14725

3. Glutamine Synthetase, EC 6.3.1.2
   ATP + L-glutamate + Ammonium => ADP + L-glutamine + H+ + phosphate  (cytosol)
   Genes: (AUL26_RS15925 or AUL26_RS00420) or AUL26_RS00415

4. glutaminase, EC 1.4.1.13, 1.4.7.1, 3.5.1.2, 3.5.1.38, 4.3.3.6, 6.3.4.2, 6.3.5.2, 6.3.5.4, 6.3.5.5
   L-glutamine + H2O => L-glutamate + Ammonium  (cytosol)
   Genes: AUL26_RS02595 or AUL26_RS02215

5. glutamate dehydrogenase (NAD), EC 1.4.1.4
   L-glutamate + H2O + NAD+ => 2-Oxoglutarate + H+ + NADH + Ammonium  (cytosol)
   Genes: AUL26_RS14065

6. D-alanine transaminase, EC 2.6.1.21
   2-Oxoglutarate + D-alanine <=> D-Glutamate + Pyruvate  (cytosol)
   Genes: AUL26_RS15065

7. glutamate racemase, EC 5.1.1.3
   D-Glutamate <=> L-glutamate  (cytosol)
   Genes: AUL26_RS06490

8. L-Glutamate:NADP+ oxidoreductase (transaminating), EC 1.4.1.13
   2 L-glutamate + NADP+ <=> 2-Oxoglutarate + L-glutamine + H+ + NADPH  (cytosol)
   Genes: (AUL26_RS15920 or AUL26_RS04330 or AUL26_RS04655) and AUL26_RS04640

9. 1-pyrroline-5-carboxylate dehydrogenase, EC 1.5.1.12
   L-Glutamate 5-semialdehyde + H2O + NAD+ => L-glutamate + 2 H+ + NADH  (cytosol)
   Genes: AUL26_RS07375

Genes: AUL26_RS14725, AUL26_RS15065, AUL26_RS15925, AUL26_RS00420, AUL26_RS00415, AUL26_RS14065, AUL26_RS02595, AUL26_RS02215, AUL26_RS15920, AUL26_RS04330, AUL26_RS04655, AUL26_RS04640, AUL26_RS06490, AUL26_RS07375

Subsystem: Glutamate metabolism